GeneralModel (HelikarLab/COMO): Transport, extracellular (part 7 of 19)
Organism: Homo sapiens
2693 reactions and 293 genes.

810. Glutamine transport (Na, H coupled)
   L-Glutamine [extracellular] + H+ [cytoplasm] + 2 Sodium [extracellular] <-> L-Glutamine [cytoplasm] + H+ [extracellular] + 2 Sodium [cytoplasm]
   Genes: SLC38A5 or SLC38A3
   Evidence: PMID 10823827
   Note: SAB based om PMID 10823827

811. Amino Acid-Polyamine-Organocation (APC) TCDB:2.A.3.8.1
   L-Glutamine [cytoplasm] + Glycine [extracellular] <-> L-Glutamine [extracellular] + Glycine [cytoplasm]
   Genes: SLC7A5

812. Transport of L-Glutamine into the intestinal cells by ATB0 transporter
   Chloride [extracellular] + L-Glutamine [extracellular] + 2 Sodium [extracellular] -> Chloride [cytoplasm] + L-Glutamine [cytoplasm] + 2 Sodium [cytoplasm]
   Genes: SLC6A14
   Evidence: PMID 18195088
   Note: ATB0 is both sodium and chloride coupled, with reaction stoichiometry 2Na+:1cl:1amino acid. The transporter is localted in the intestine, has a broad substrate specificity (both neutral and cationic amino acids), but is not involved in the transport of aspartate, glutamate and proline (PMID:18195088).

813. Amino Acid-Polyamine-Organocation (APC) TCDB:2.A.3.8.1
   L-Glutamine [extracellular] + L-Methionine [cytoplasm] <-> L-Glutamine [cytoplasm] + L-Methionine [extracellular]
   Genes: SLC7A5

814. Amino Acid-Polyamine-Organocation (APC) TCDB:2.A.3.8.1
   L-Glutamine [extracellular] + L-Tryptophan [cytoplasm] <-> L-Glutamine [cytoplasm] + L-Tryptophan [extracellular]
   Genes: SLC7A5

815. Amino Acid-Polyamine-Organocation (APC) TCDB:2.A.3.8.1
   L-Glutamine [extracellular] + L-Phenylalanine [cytoplasm] <-> L-Glutamine [cytoplasm] + L-Phenylalanine [extracellular]
   Genes: SLC7A5

816. Amino Acid-Polyamine-Organocation (APC) TCDB:2.A.3.8.1
   L-Glutamine [extracellular] + L-Tyrosine [cytoplasm] <-> L-Glutamine [cytoplasm] + L-Tyrosine [extracellular]
   Genes: SLC7A5

817. Amino Acid-Polyamine-Organocation (APC) TCDB:2.A.3.8.1
   L-Glutamine [extracellular] + L-Leucine [cytoplasm] <-> L-Glutamine [cytoplasm] + L-Leucine [extracellular]
   Genes: SLC7A5

818. Amino Acid-Polyamine-Organocation (APC) TCDB:2.A.3.8.1
   L-Glutamine [extracellular] + L-Proline [cytoplasm] <-> L-Glutamine [cytoplasm] + L-Proline [extracellular]
   Genes: SLC7A5

819. Amino Acid-Polyamine-Organocation (APC) TCDB:2.A.3.8.1
   L-Glutamine [extracellular] + L-Valine [cytoplasm] <-> L-Glutamine [cytoplasm] + L-Valine [extracellular]
   Genes: SLC7A5

820. Amino Acid-Polyamine-Organocation (APC) TCDB:2.A.3.8.1
   L-Glutamine [extracellular] + L-Homoserine [cytoplasm] <-> L-Glutamine [cytoplasm] + L-Homoserine [extracellular]
   Genes: SLC7A5

821. Amino Acid-Polyamine-Organocation (APC) TCDB:2.A.3.8.1
   L-Glutamine [extracellular] + L-Isoleucine [cytoplasm] <-> L-Glutamine [cytoplasm] + L-Isoleucine [extracellular]
   Genes: SLC7A5

822. Y+LAT2 Utilized transport
   L-Glutamine [cytoplasm] + Glycine [extracellular] + Sodium [extracellular] -> L-Glutamine [extracellular] + Glycine [cytoplasm] + Sodium [cytoplasm]
   Genes: SLC7A6

823. Glutamine Transport by B0At3
   Chloride [extracellular] + L-Glutamine [extracellular] + Sodium [extracellular] -> Chloride [cytoplasm] + L-Glutamine [cytoplasm] + Sodium [cytoplasm]
   Genes: (SLC6A18) and (CLTRN)

824. Y+LAT2 Utilized transport
   L-Glutamine [cytoplasm] + L-Methionine [extracellular] + Sodium [extracellular] -> L-Glutamine [extracellular] + L-Methionine [cytoplasm] + Sodium [cytoplasm]
   Genes: SLC7A6

825. L-serine/L-glutamine Na-dependent exchange (Gln-L in)
   L-Glutamine [extracellular] + Sodium [extracellular] + L-Serine [cytoplasm] -> L-Glutamine [cytoplasm] + Sodium [cytoplasm] + L-Serine [extracellular]
   Genes: SLC1A5
   Evidence: PMID 14530974
   Note: SAB  see Kanai and Hediger 2004 (2003), PMID 14530974

826. Y+LAT2 Utilized transport
   L-Glutamine [cytoplasm] + Sodium [extracellular] + L-Tryptophan [extracellular] -> L-Glutamine [extracellular] + Sodium [cytoplasm] + L-Tryptophan [cytoplasm]
   Genes: SLC7A6

827. L-glutamine reversible transport via sodium symport
   L-Glutamine [extracellular] + Sodium [extracellular] -> L-Glutamine [cytoplasm] + Sodium [cytoplasm]
   Genes: SLC38A1 or SLC6A14 or SLC38A2 or SLC38A4 or ((SLC6A19) and (CLTRN)) or ((SLC6A19) and (ACE2))

828. Y+LAT2 Utilized transport
   L-Glutamine [cytoplasm] + Sodium [extracellular] + L-Phenylalanine [extracellular] -> L-Glutamine [extracellular] + Sodium [cytoplasm] + L-Phenylalanine [cytoplasm]
   Genes: SLC7A6

829. Y+LAT2 Utilized transport
   L-Glutamine [extracellular] + Glycine [cytoplasm] + Sodium [extracellular] -> L-Glutamine [cytoplasm] + Glycine [extracellular] + Sodium [cytoplasm]
   Genes: SLC7A6

830. Y+LAT2 Utilized transport
   L-Glutamine [cytoplasm] + Sodium [extracellular] + L-Tyrosine [extracellular] -> L-Glutamine [extracellular] + Sodium [cytoplasm] + L-Tyrosine [cytoplasm]
   Genes: SLC7A6

831. Y+LAT2 Utilized transport
   L-Glutamine [extracellular] + L-Methionine [cytoplasm] + Sodium [extracellular] -> L-Glutamine [cytoplasm] + L-Methionine [extracellular] + Sodium [cytoplasm]
   Genes: SLC7A6

832. Y+LAT2 Utilized transport
   L-Glutamine [cytoplasm] + L-Leucine [extracellular] + Sodium [extracellular] -> L-Glutamine [extracellular] + L-Leucine [cytoplasm] + Sodium [cytoplasm]
   Genes: SLC7A6

833. Y+LAT2 Utilized transport
   L-Glutamine [extracellular] + Sodium [extracellular] + L-Tryptophan [cytoplasm] -> L-Glutamine [cytoplasm] + Sodium [cytoplasm] + L-Tryptophan [extracellular]
   Genes: SLC7A6

834. Y+LAT2 Utilized transport
   L-Glutamine [cytoplasm] + Sodium [extracellular] + L-Proline [extracellular] -> L-Glutamine [extracellular] + Sodium [cytoplasm] + L-Proline [cytoplasm]
   Genes: SLC7A6

835. Y+LAT2 Utilized transport
   L-Glutamine [extracellular] + Sodium [extracellular] + L-Phenylalanine [cytoplasm] -> L-Glutamine [cytoplasm] + Sodium [cytoplasm] + L-Phenylalanine [extracellular]
   Genes: SLC7A6

836. Y+LAT2 Utilized transport
   L-Glutamine [cytoplasm] + Sodium [extracellular] + L-Valine [extracellular] -> L-Glutamine [extracellular] + Sodium [cytoplasm] + L-Valine [cytoplasm]
   Genes: SLC7A6

837. Y+LAT2 Utilized transport
   L-Glutamine [extracellular] + Sodium [extracellular] + L-Tyrosine [cytoplasm] -> L-Glutamine [cytoplasm] + Sodium [cytoplasm] + L-Tyrosine [extracellular]
   Genes: SLC7A6

838. Y+LAT2 Utilized transport
   L-Glutamine [cytoplasm] + L-Homoserine [extracellular] + Sodium [extracellular] -> L-Glutamine [extracellular] + L-Homoserine [cytoplasm] + Sodium [cytoplasm]
   Genes: SLC7A6

839. Y+LAT2 Utilized transport
   L-Glutamine [extracellular] + L-Leucine [cytoplasm] + Sodium [extracellular] -> L-Glutamine [cytoplasm] + L-Leucine [extracellular] + Sodium [cytoplasm]
   Genes: SLC7A6

840. Y+LAT2 Utilized transport
   L-Glutamine [cytoplasm] + L-Isoleucine [extracellular] + Sodium [extracellular] -> L-Glutamine [extracellular] + L-Isoleucine [cytoplasm] + Sodium [cytoplasm]
   Genes: SLC7A6

841. Y+LAT2 Utilized transport
   L-Glutamine [extracellular] + Sodium [extracellular] + L-Proline [cytoplasm] -> L-Glutamine [cytoplasm] + Sodium [cytoplasm] + L-Proline [extracellular]
   Genes: SLC7A6

842. Amino Acid-Polyamine-Organocation (APC) TCDB:2.A.3.8.15
   L-Glutamine [cytoplasm] + L-Lysine [extracellular] -> L-Glutamine [extracellular] + L-Lysine [cytoplasm]
   Genes: SLC7A9

843. Y+LAT2 Utilized transport
   L-Glutamine [extracellular] + Sodium [extracellular] + L-Valine [cytoplasm] -> L-Glutamine [cytoplasm] + Sodium [cytoplasm] + L-Valine [extracellular]
   Genes: SLC7A6

844. Amino Acid-Polyamine-Organocation (APC) TCDB:2.A.3.8.15
   L-Glutamine [cytoplasm] + Ornithine [extracellular] -> L-Glutamine [extracellular] + Ornithine [cytoplasm]
   Genes: SLC7A9

845. Y+LAT2 Utilized transport
   L-Glutamine [extracellular] + L-Homoserine [cytoplasm] + Sodium [extracellular] -> L-Glutamine [cytoplasm] + L-Homoserine [extracellular] + Sodium [cytoplasm]
   Genes: SLC7A6

846. Amino Acid-Polyamine-Organocation (APC) TCDB:2.A.3.8.15
   L-Glutamine [cytoplasm] + L-Histidine [extracellular] -> L-Glutamine [extracellular] + L-Histidine [cytoplasm]
   Genes: SLC7A9

847. Y+LAT2 Utilized transport
   L-Glutamine [extracellular] + L-Isoleucine [cytoplasm] + Sodium [extracellular] -> L-Glutamine [cytoplasm] + L-Isoleucine [extracellular] + Sodium [cytoplasm]
   Genes: SLC7A6

848. r2525
   L-Glutamine [extracellular] <-> L-Glutamine [cytoplasm]
   Genes: SLC43A1

849. D-Serine/Glutamine reversible exchange
   L-Glutamine [cytoplasm] + D-Serine [extracellular] <-> L-Glutamine [extracellular] + D-Serine [cytoplasm]
   Genes: (SLC7A10) and (SLC3A2)

850. Y+LAT2 Utilized transport
   L-Glutamine [extracellular] + L-Lysine [cytoplasm] + Sodium [extracellular] -> L-Glutamine [cytoplasm] + L-Lysine [extracellular] + Sodium [cytoplasm]
   Genes: SLC7A6

851. L-Serine/Glutamine reversible exchange
   L-Glutamine [cytoplasm] + L-Serine [extracellular] <-> L-Glutamine [extracellular] + L-Serine [cytoplasm]
   Genes: (SLC7A10) and (SLC3A2)

852. Y+LAT2 Utilized transport
   L-Glutamine [extracellular] + Sodium [extracellular] + Ornithine [cytoplasm] -> L-Glutamine [cytoplasm] + Sodium [cytoplasm] + Ornithine [extracellular]
   Genes: SLC7A6

853. L-serine/L-glutamine Na-dependent exchange (Ser-L in)
   L-Glutamine [cytoplasm] + Sodium [extracellular] + L-Serine [extracellular] -> L-Glutamine [extracellular] + Sodium [cytoplasm] + L-Serine [cytoplasm]
   Genes: SLC1A5
   Evidence: PMID 14530974
   Note: SAB  see Kanai and Hediger 2004 (2003), PMID 14530974

854. Y+LAT2 Utilized transport
   L-Glutamine [extracellular] + L-Histidine [cytoplasm] + Sodium [extracellular] -> L-Glutamine [cytoplasm] + L-Histidine [extracellular] + Sodium [cytoplasm]
   Genes: SLC7A6

855. L-threonine/glycine reversible exchange
   L-Glutamine [cytoplasm] + L-Threonine [extracellular] <-> L-Glutamine [extracellular] + L-Threonine [cytoplasm]
   Genes: (SLC7A10) and (SLC3A2)

856. Amino Acid-Polyamine-Organocation (APC) TCDB:2.A.3.8.1
   L-Serine [extracellular] + L-Threonine [cytoplasm] <-> L-Serine [cytoplasm] + L-Threonine [extracellular]
   Genes: SLC7A5

857. L-cystine/glycine exchanger (cystine in)
   L-Cystine [extracellular] + L-Serine [cytoplasm] -> L-Cystine [cytoplasm] + L-Serine [extracellular]
   Genes: (SLC3A1) and (SLC7A9)
   Evidence: PMID 14770310
   Note: SAB  see PMID 14770310

858. Amino Acid-Polyamine-Organocation (APC) TCDB:2.A.3.8.1
   L-Methionine [cytoplasm] + L-Serine [extracellular] <-> L-Methionine [extracellular] + L-Serine [cytoplasm]
   Genes: SLC7A5

859. Transport of L-Methionine into the intestinal cells by ATB0 transporter
   Chloride [extracellular] + L-Methionine [extracellular] + 2 Sodium [extracellular] -> Chloride [cytoplasm] + L-Methionine [cytoplasm] + 2 Sodium [cytoplasm]
   Genes: SLC6A14
   Evidence: PMID 18195088
   Note: ATB0 is both sodium and chloride coupled, with reaction stoichiometry 2Na+:1cl:1amino acid. The transporter is localted in the intestine, has a broad substrate specificity (both neutral and cationic amino acids), but is not involved in the transport of aspartate, glutamate and proline (PMID:18195088).

860. L-methionine transport via diffusion (extracellular to cytosol)
   L-Methionine [extracellular] <-> L-Methionine [cytoplasm]
   Genes: SLC43A1 or SLC43A2

861. Amino Acid-Polyamine-Organocation (APC) TCDB:2.A.3.8.1
   Glycine [extracellular] + L-Methionine [cytoplasm] <-> Glycine [cytoplasm] + L-Methionine [extracellular]
   Genes: SLC7A5

862. Hydrolysis of glycylycine for uptake
   Glycyl-Glycine + H2O <-> 2 Glycine  (cytoplasm)
   Genes: CNDP1 or CNDP2
   Evidence: PMID 12473676
   Note: Dipeptides and tripeptides enter the brush border of the intestinal mucosal cells, where they are hydrolyzed to free amino acids, which are then transported into hepatic portal vein. Peptides entering by transcellular or paracellular mechanisms elicit allergic reactions to food (Robert K. Murray, David A. Bender, Kathleen M. Botham, Peter J. kennelly, Victor W. Rodwell, P. Anthony Weil (2009) 28th edition, Harpers illustrated biochemistry,Mc Graw Hill, page 462). formation and hydrolysis of diglycine is a reversible process (David L. Nelson, Michael M. Cox, Lehniniger principles of biochemistr

863. Hydrolysis of Glycylleucine in the small intestine for cellular uptake, EC 3.4.11.2
   Glycylleucine + H2O <-> Glycine + L-Leucine  (cytoplasm)
   Genes: DPEP1 or CNDP2
   Note: BRENDA also lists beta-Ala-His dipeptidase (E.C. 3.4.13.20) as another enzyme catalyzing this reaction, but no literature evidence found.

864. Hydrolysis of Prolylglycine in the small intestine for cellular uptake, EC 3.4.13.18
   Glycylproline + H2O <-> Glycine + L-Proline  (cytoplasm)
   Genes: PEPD
   Evidence: PMID 14580160
   Note: prolidase 1 and 2 both have same E.C. Numbers, prolidase 1 has a substrate preference for glycylproline where as prolidase 2 catalyzes very slowly this reaction (PMID: 14580160).

865. Hydrolysis of glycylsarcosine for uptake
   Glycylsarcosine + H2O <-> Glycine + Sarcosine  (cytoplasm)
   Genes: TPP1
   Evidence: PMID 6746633, 3293467
   Note: glycine-sarcosine is resistant to hydrolysis and the only enzyme to catalyze hydrolysis is prolidase in rabbit intestine (PMID:6746633). Further glycine-sarcosine and glycylalanine have been assumed to have a common transport system. It may also remain intact (PMID: 3293467).

866. Transport of Glycine into the cell coupled with co-transport with Sodium and counter transport with proton by SNAT5 transporter.
   Glycine [extracellular] + H+ [cytoplasm] + Sodium [extracellular] <-> Glycine [cytoplasm] + H+ [extracellular] + Sodium [cytoplasm]
   Genes: SLC38A5
   Evidence: PMID 12845534
   Note: SNAT5 performs both symport with sodium and antiport with proton, for the net transport of neutral amino acid into the cell. Cellular localization has been reported in stomach, brain, liver, lung, small intestine, spleen, colon and kidney. (PMID: 12845534)

867. Glycine reversible transport via proton symport
   Glycine [extracellular] + H+ [extracellular] <-> Glycine [cytoplasm] + H+ [cytoplasm]
   Genes: SLC36A2 or SLC36A1

868. Glycine secretion via secretory vesicle (ATP driven)
   ATP [cytoplasm] + Glycine [cytoplasm] + H2O [cytoplasm] -> ADP [cytoplasm] + Glycine [extracellular] + H+ [cytoplasm] + Orthophosphate [cytoplasm]
   Genes: SLC32A1
   Note: SAB This reaction represents the ATP driven secretion of glu from the cell.  It leaves out the vesicle because a compartment is not available for that. ATP demand is not known for sure stoichiometrically, but 1:1 H coupling ratio is assumed, which could translate to 3 gly/ATP.

869. Glycine Transport by B0At3
   Chloride [extracellular] + Glycine [extracellular] + Sodium [extracellular] -> Chloride [cytoplasm] + Glycine [cytoplasm] + Sodium [cytoplasm]
   Genes: (SLC6A18) and (CLTRN)

870. Hydrolysis of leucylglycine, EC 3.4.11.1
   H2O + Leucyl-Glycine <-> Glycine + L-Leucine  (cytoplasm)
   Note: most probable reaction. added during gap filling.

871. PROGLYPRO1c
   H2O + L-Prolinylglycine <-> Glycine + L-Proline  (cytoplasm)
   Genes: PEPD

872. Amino Acid-Polyamine-Organocation (APC) TCDB:2.A.3.8.1
   Glycine [extracellular] + L-Tryptophan [cytoplasm] <-> Glycine [cytoplasm] + L-Tryptophan [extracellular]
   Genes: SLC7A5

873. Amino Acid-Polyamine-Organocation (APC) TCDB:2.A.3.8.1
   Glycine [extracellular] + L-Phenylalanine [cytoplasm] <-> Glycine [cytoplasm] + L-Phenylalanine [extracellular]
   Genes: SLC7A5

874. Amino Acid-Polyamine-Organocation (APC) TCDB:2.A.3.8.1
   Glycine [extracellular] + L-Tyrosine [cytoplasm] <-> Glycine [cytoplasm] + L-Tyrosine [extracellular]
   Genes: SLC7A5

875. Amino Acid-Polyamine-Organocation (APC) TCDB:2.A.3.8.1
   Glycine [extracellular] + L-Leucine [cytoplasm] <-> Glycine [cytoplasm] + L-Leucine [extracellular]
   Genes: SLC7A5

876. Amino Acid-Polyamine-Organocation (APC) TCDB:2.A.3.8.1
   Glycine [extracellular] + L-Proline [cytoplasm] <-> Glycine [cytoplasm] + L-Proline [extracellular]
   Genes: SLC7A5

877. Amino Acid-Polyamine-Organocation (APC) TCDB:2.A.3.8.1
   Glycine [extracellular] + L-Valine [cytoplasm] <-> Glycine [cytoplasm] + L-Valine [extracellular]
   Genes: SLC7A5

878. Amino Acid-Polyamine-Organocation (APC) TCDB:2.A.3.8.1
   Glycine [extracellular] + L-Homoserine [cytoplasm] <-> Glycine [cytoplasm] + L-Homoserine [extracellular]
   Genes: SLC7A5

879. Y+LAT2 Utilized transport
   Glycine [cytoplasm] + Sodium [extracellular] + L-Serine [extracellular] -> Glycine [extracellular] + Sodium [cytoplasm] + L-Serine [cytoplasm]
   Genes: SLC7A6

880. Glycine transport via sodium symport
   Glycine [extracellular] + Sodium [extracellular] -> Glycine [cytoplasm] + Sodium [cytoplasm]
   Genes: SLC38A1 or SLC6A14 or SLC38A2 or SLC38A4 or ((SLC6A19) and (CLTRN)) or ((SLC6A19) and (ACE2))
   Note: SAB irreversible

881. Y+LAT2 Utilized transport
   Glycine [cytoplasm] + L-Methionine [extracellular] + Sodium [extracellular] -> Glycine [extracellular] + L-Methionine [cytoplasm] + Sodium [cytoplasm]
   Genes: SLC7A6

882. Y+LAT2 Utilized transport
   Glycine [extracellular] + Sodium [extracellular] + L-Serine [cytoplasm] -> Glycine [cytoplasm] + Sodium [cytoplasm] + L-Serine [extracellular]
   Genes: SLC7A6

883. Y+LAT2 Utilized transport
   Glycine [cytoplasm] + Sodium [extracellular] + L-Tryptophan [extracellular] -> Glycine [extracellular] + Sodium [cytoplasm] + L-Tryptophan [cytoplasm]
   Genes: SLC7A6

884. Y+LAT2 Utilized transport
   Glycine [extracellular] + L-Methionine [cytoplasm] + Sodium [extracellular] -> Glycine [cytoplasm] + L-Methionine [extracellular] + Sodium [cytoplasm]
   Genes: SLC7A6

885. Y+LAT2 Utilized transport
   Glycine [cytoplasm] + Sodium [extracellular] + L-Phenylalanine [extracellular] -> Glycine [extracellular] + Sodium [cytoplasm] + L-Phenylalanine [cytoplasm]
   Genes: SLC7A6

886. Y+LAT2 Utilized transport
   Glycine [extracellular] + Sodium [extracellular] + L-Tryptophan [cytoplasm] -> Glycine [cytoplasm] + Sodium [cytoplasm] + L-Tryptophan [extracellular]
   Genes: SLC7A6

887. Y+LAT2 Utilized transport
   Glycine [cytoplasm] + Sodium [extracellular] + L-Tyrosine [extracellular] -> Glycine [extracellular] + Sodium [cytoplasm] + L-Tyrosine [cytoplasm]
   Genes: SLC7A6

888. Y+LAT2 Utilized transport
   Glycine [extracellular] + Sodium [extracellular] + L-Phenylalanine [cytoplasm] -> Glycine [cytoplasm] + Sodium [cytoplasm] + L-Phenylalanine [extracellular]
   Genes: SLC7A6

889. Y+LAT2 Utilized transport
   Glycine [cytoplasm] + L-Leucine [extracellular] + Sodium [extracellular] -> Glycine [extracellular] + L-Leucine [cytoplasm] + Sodium [cytoplasm]
   Genes: SLC7A6

890. Y+LAT2 Utilized transport
   Glycine [extracellular] + Sodium [extracellular] + L-Tyrosine [cytoplasm] -> Glycine [cytoplasm] + Sodium [cytoplasm] + L-Tyrosine [extracellular]
   Genes: SLC7A6

891. Y+LAT2 Utilized transport
   Glycine [cytoplasm] + Sodium [extracellular] + L-Proline [extracellular] -> Glycine [extracellular] + Sodium [cytoplasm] + L-Proline [cytoplasm]
   Genes: SLC7A6

892. Y+LAT2 Utilized transport
   Glycine [extracellular] + L-Leucine [cytoplasm] + Sodium [extracellular] -> Glycine [cytoplasm] + L-Leucine [extracellular] + Sodium [cytoplasm]
   Genes: SLC7A6

893. Y+LAT2 Utilized transport
   Glycine [cytoplasm] + Sodium [extracellular] + L-Valine [extracellular] -> Glycine [extracellular] + Sodium [cytoplasm] + L-Valine [cytoplasm]
   Genes: SLC7A6

894. Y+LAT2 Utilized transport
   Glycine [extracellular] + Sodium [extracellular] + L-Proline [cytoplasm] -> Glycine [cytoplasm] + Sodium [cytoplasm] + L-Proline [extracellular]
   Genes: SLC7A6

895. Y+LAT2 Utilized transport
   Glycine [cytoplasm] + Sodium [extracellular] + L-Threonine [extracellular] -> Glycine [extracellular] + Sodium [cytoplasm] + L-Threonine [cytoplasm]
   Genes: SLC7A6

896. Y+LAT2 Utilized transport
   Glycine [extracellular] + Sodium [extracellular] + L-Valine [cytoplasm] -> Glycine [cytoplasm] + Sodium [cytoplasm] + L-Valine [extracellular]
   Genes: SLC7A6

897. Y+LAT2 Utilized transport
   Glycine [cytoplasm] + L-Homoserine [extracellular] + Sodium [extracellular] -> Glycine [extracellular] + L-Homoserine [cytoplasm] + Sodium [cytoplasm]
   Genes: SLC7A6

898. Y+LAT2 Utilized transport
   Glycine [extracellular] + Sodium [extracellular] + L-Threonine [cytoplasm] -> Glycine [cytoplasm] + Sodium [cytoplasm] + L-Threonine [extracellular]
   Genes: SLC7A6

899. Y+LAT2 Utilized transport
   Glycine [cytoplasm] + L-Isoleucine [extracellular] + Sodium [extracellular] -> Glycine [extracellular] + L-Isoleucine [cytoplasm] + Sodium [cytoplasm]
   Genes: SLC7A6

900. Y+LAT2 Utilized transport
   Glycine [extracellular] + L-Homoserine [cytoplasm] + Sodium [extracellular] -> Glycine [cytoplasm] + L-Homoserine [extracellular] + Sodium [cytoplasm]
   Genes: SLC7A6

901. Amino Acid-Polyamine-Organocation (APC) TCDB:2.A.3.8.15
   Glycine [cytoplasm] + L-Lysine [extracellular] -> Glycine [extracellular] + L-Lysine [cytoplasm]
   Genes: SLC7A9

902. Y+LAT2 Utilized transport
   Glycine [extracellular] + L-Isoleucine [cytoplasm] + Sodium [extracellular] -> Glycine [cytoplasm] + L-Isoleucine [extracellular] + Sodium [cytoplasm]
   Genes: SLC7A6

903. Amino Acid-Polyamine-Organocation (APC) TCDB:2.A.3.8.15
   Glycine [cytoplasm] + Ornithine [extracellular] -> Glycine [extracellular] + Ornithine [cytoplasm]
   Genes: SLC7A9

904. Y+LAT2 Utilized transport
   Glycine [extracellular] + L-Lysine [cytoplasm] + Sodium [extracellular] -> Glycine [cytoplasm] + L-Lysine [extracellular] + Sodium [cytoplasm]
   Genes: SLC7A6

905. Amino Acid-Polyamine-Organocation (APC) TCDB:2.A.3.8.15
   Glycine [cytoplasm] + L-Histidine [extracellular] -> Glycine [extracellular] + L-Histidine [cytoplasm]
   Genes: SLC7A9

906. Y+LAT2 Utilized transport
   Glycine [extracellular] + Sodium [extracellular] + Ornithine [cytoplasm] -> Glycine [cytoplasm] + Sodium [cytoplasm] + Ornithine [extracellular]
   Genes: SLC7A6

907. D-Serine/Glycine reversible exchange
   Glycine [cytoplasm] + D-Serine [extracellular] <-> Glycine [extracellular] + D-Serine [cytoplasm]
   Genes: (SLC7A10) and (SLC3A2)

908. Y+LAT2 Utilized transport
   Glycine [extracellular] + L-Histidine [cytoplasm] + Sodium [extracellular] -> Glycine [cytoplasm] + L-Histidine [extracellular] + Sodium [cytoplasm]
   Genes: SLC7A6

909. L-Serine/Glycine reversible exchange
   Glycine [cytoplasm] + L-Serine [extracellular] <-> Glycine [extracellular] + L-Serine [cytoplasm]
   Genes: (SLC7A10) and (SLC3A2)

910. L-threonine/glycine reversible exchange
   Glycine [cytoplasm] + L-Threonine [extracellular] <-> Glycine [extracellular] + L-Threonine [cytoplasm]
   Genes: (SLC7A10) and (SLC3A2)

911. Amino Acid-Polyamine-Organocation (APC) TCDB:2.A.3.8.1
   L-Methionine [extracellular] + L-Threonine [cytoplasm] <-> L-Methionine [cytoplasm] + L-Threonine [extracellular]
   Genes: SLC7A5

912. Amino Acid-Polyamine-Organocation (APC) TCDB:2.A.3.8.1
   L-Methionine [extracellular] + L-Tryptophan [cytoplasm] <-> L-Methionine [cytoplasm] + L-Tryptophan [extracellular]
   Genes: SLC7A5

913. Amino Acid-Polyamine-Organocation (APC) TCDB:2.A.3.8.1
   L-Methionine [extracellular] + L-Phenylalanine [cytoplasm] <-> L-Methionine [cytoplasm] + L-Phenylalanine [extracellular]
   Genes: SLC7A5

914. Amino Acid-Polyamine-Organocation (APC) TCDB:2.A.3.8.1
   L-Methionine [extracellular] + L-Tyrosine [cytoplasm] <-> L-Methionine [cytoplasm] + L-Tyrosine [extracellular]
   Genes: SLC7A5

915. Amino Acid-Polyamine-Organocation (APC) TCDB:2.A.3.8.1
   L-Methionine [extracellular] + L-Proline [cytoplasm] <-> L-Methionine [cytoplasm] + L-Proline [extracellular]
   Genes: SLC7A5

916. Amino Acid-Polyamine-Organocation (APC) TCDB:2.A.3.8.1
   L-Methionine [extracellular] + L-Valine [cytoplasm] <-> L-Methionine [cytoplasm] + L-Valine [extracellular]
   Genes: SLC7A5

917. Amino Acid-Polyamine-Organocation (APC) TCDB:2.A.3.8.1
   L-Homoserine [cytoplasm] + L-Methionine [extracellular] <-> L-Homoserine [extracellular] + L-Methionine [cytoplasm]
   Genes: SLC7A5

918. L-homoserine via sodium symport
   L-Homoserine [extracellular] + Sodium [extracellular] -> L-Homoserine [cytoplasm] + Sodium [cytoplasm]
   Genes: SLC7A1 or SLC7A3 or SLC7A2

919. Amino Acid-Polyamine-Organocation (APC) TCDB:2.A.3.8.1
   L-Homoserine [cytoplasm] + L-Serine [extracellular] <-> L-Homoserine [extracellular] + L-Serine [cytoplasm]
   Genes: SLC7A5

920. Amino Acid-Polyamine-Organocation (APC) TCDB:2.A.3.8.1
   L-Homoserine [cytoplasm] + L-Tryptophan [extracellular] <-> L-Homoserine [extracellular] + L-Tryptophan [cytoplasm]
   Genes: SLC7A5

921. Amino Acid-Polyamine-Organocation (APC) TCDB:2.A.3.8.1
   L-Homoserine [cytoplasm] + L-Phenylalanine [extracellular] <-> L-Homoserine [extracellular] + L-Phenylalanine [cytoplasm]
   Genes: SLC7A5

922. Amino Acid-Polyamine-Organocation (APC) TCDB:2.A.3.8.1
   L-Homoserine [cytoplasm] + L-Tyrosine [extracellular] <-> L-Homoserine [extracellular] + L-Tyrosine [cytoplasm]
   Genes: SLC7A5

923. Amino Acid-Polyamine-Organocation (APC) TCDB:2.A.3.8.1
   L-Homoserine [cytoplasm] + L-Leucine [extracellular] <-> L-Homoserine [extracellular] + L-Leucine [cytoplasm]
   Genes: SLC7A5

924. Amino Acid-Polyamine-Organocation (APC) TCDB:2.A.3.8.1
   L-Homoserine [cytoplasm] + L-Proline [extracellular] <-> L-Homoserine [extracellular] + L-Proline [cytoplasm]
   Genes: SLC7A5

925. Amino Acid-Polyamine-Organocation (APC) TCDB:2.A.3.8.1
   L-Homoserine [cytoplasm] + L-Valine [extracellular] <-> L-Homoserine [extracellular] + L-Valine [cytoplasm]
   Genes: SLC7A5

926. Amino Acid-Polyamine-Organocation (APC) TCDB:2.A.3.8.1
   L-Homoserine [cytoplasm] + L-Threonine [extracellular] <-> L-Homoserine [extracellular] + L-Threonine [cytoplasm]
   Genes: SLC7A5

927. Amino Acid-Polyamine-Organocation (APC) TCDB:2.A.3.8.1
   L-Homoserine [extracellular] + L-Isoleucine [cytoplasm] <-> L-Homoserine [cytoplasm] + L-Isoleucine [extracellular]
   Genes: SLC7A5

928. Y+LAT2 Utilized transport
   L-Homoserine [cytoplasm] + Sodium [extracellular] + L-Serine [extracellular] -> L-Homoserine [extracellular] + Sodium [cytoplasm] + L-Serine [cytoplasm]
   Genes: SLC7A6

929. Y+LAT2 Utilized transport
   L-Homoserine [extracellular] + Sodium [extracellular] + L-Serine [cytoplasm] -> L-Homoserine [cytoplasm] + Sodium [cytoplasm] + L-Serine [extracellular]
   Genes: SLC7A6

930. Y+LAT2 Utilized transport
   L-Homoserine [cytoplasm] + L-Methionine [extracellular] + Sodium [extracellular] -> L-Homoserine [extracellular] + L-Methionine [cytoplasm] + Sodium [cytoplasm]
   Genes: SLC7A6

931. Y+LAT2 Utilized transport
   L-Homoserine [extracellular] + L-Methionine [cytoplasm] + Sodium [extracellular] -> L-Homoserine [cytoplasm] + L-Methionine [extracellular] + Sodium [cytoplasm]
   Genes: SLC7A6

932. Y+LAT2 Utilized transport
   L-Homoserine [cytoplasm] + Sodium [extracellular] + L-Tryptophan [extracellular] -> L-Homoserine [extracellular] + Sodium [cytoplasm] + L-Tryptophan [cytoplasm]
   Genes: SLC7A6

933. Y+LAT2 Utilized transport
   L-Homoserine [extracellular] + Sodium [extracellular] + L-Tryptophan [cytoplasm] -> L-Homoserine [cytoplasm] + Sodium [cytoplasm] + L-Tryptophan [extracellular]
   Genes: SLC7A6

934. Y+LAT2 Utilized transport
   L-Homoserine [cytoplasm] + Sodium [extracellular] + L-Phenylalanine [extracellular] -> L-Homoserine [extracellular] + Sodium [cytoplasm] + L-Phenylalanine [cytoplasm]
   Genes: SLC7A6

935. Y+LAT2 Utilized transport
   L-Homoserine [extracellular] + Sodium [extracellular] + L-Phenylalanine [cytoplasm] -> L-Homoserine [cytoplasm] + Sodium [cytoplasm] + L-Phenylalanine [extracellular]
   Genes: SLC7A6

936. Y+LAT2 Utilized transport
   L-Homoserine [cytoplasm] + Sodium [extracellular] + L-Tyrosine [extracellular] -> L-Homoserine [extracellular] + Sodium [cytoplasm] + L-Tyrosine [cytoplasm]
   Genes: SLC7A6

937. Y+LAT2 Utilized transport
   L-Homoserine [extracellular] + Sodium [extracellular] + L-Tyrosine [cytoplasm] -> L-Homoserine [cytoplasm] + Sodium [cytoplasm] + L-Tyrosine [extracellular]
   Genes: SLC7A6

938. Y+LAT2 Utilized transport
   L-Homoserine [cytoplasm] + L-Leucine [extracellular] + Sodium [extracellular] -> L-Homoserine [extracellular] + L-Leucine [cytoplasm] + Sodium [cytoplasm]
   Genes: SLC7A6

939. Y+LAT2 Utilized transport
   L-Homoserine [extracellular] + L-Leucine [cytoplasm] + Sodium [extracellular] -> L-Homoserine [cytoplasm] + L-Leucine [extracellular] + Sodium [cytoplasm]
   Genes: SLC7A6

940. Y+LAT2 Utilized transport
   L-Homoserine [cytoplasm] + Sodium [extracellular] + L-Proline [extracellular] -> L-Homoserine [extracellular] + Sodium [cytoplasm] + L-Proline [cytoplasm]
   Genes: SLC7A6

941. Y+LAT2 Utilized transport
   L-Homoserine [extracellular] + Sodium [extracellular] + L-Proline [cytoplasm] -> L-Homoserine [cytoplasm] + Sodium [cytoplasm] + L-Proline [extracellular]
   Genes: SLC7A6

942. Y+LAT2 Utilized transport
   L-Homoserine [cytoplasm] + Sodium [extracellular] + L-Valine [extracellular] -> L-Homoserine [extracellular] + Sodium [cytoplasm] + L-Valine [cytoplasm]
   Genes: SLC7A6

943. Y+LAT2 Utilized transport
   L-Homoserine [extracellular] + Sodium [extracellular] + L-Valine [cytoplasm] -> L-Homoserine [cytoplasm] + Sodium [cytoplasm] + L-Valine [extracellular]
   Genes: SLC7A6

944. Y+LAT2 Utilized transport
   L-Homoserine [cytoplasm] + Sodium [extracellular] + L-Threonine [extracellular] -> L-Homoserine [extracellular] + Sodium [cytoplasm] + L-Threonine [cytoplasm]
   Genes: SLC7A6

945. Y+LAT2 Utilized transport
   L-Homoserine [extracellular] + Sodium [extracellular] + L-Threonine [cytoplasm] -> L-Homoserine [cytoplasm] + Sodium [cytoplasm] + L-Threonine [extracellular]
   Genes: SLC7A6

946. Y+LAT2 Utilized transport
   L-Homoserine [cytoplasm] + L-Isoleucine [extracellular] + Sodium [extracellular] -> L-Homoserine [extracellular] + L-Isoleucine [cytoplasm] + Sodium [cytoplasm]
   Genes: SLC7A6

947. Y+LAT2 Utilized transport
   L-Homoserine [extracellular] + L-Isoleucine [cytoplasm] + Sodium [extracellular] -> L-Homoserine [cytoplasm] + L-Isoleucine [extracellular] + Sodium [cytoplasm]
   Genes: SLC7A6

948. Amino Acid-Polyamine-Organocation (APC) TCDB:2.A.3.8.15
   L-Homoserine [cytoplasm] + L-Lysine [extracellular] -> L-Homoserine [extracellular] + L-Lysine [cytoplasm]
   Genes: SLC7A9

949. Y+LAT2 Utilized transport
   L-Homoserine [extracellular] + L-Lysine [cytoplasm] + Sodium [extracellular] -> L-Homoserine [cytoplasm] + L-Lysine [extracellular] + Sodium [cytoplasm]
   Genes: SLC7A6

950. Amino Acid-Polyamine-Organocation (APC) TCDB:2.A.3.8.15
   L-Homoserine [cytoplasm] + Ornithine [extracellular] -> L-Homoserine [extracellular] + Ornithine [cytoplasm]
   Genes: SLC7A9

951. Y+LAT2 Utilized transport
   L-Homoserine [extracellular] + Sodium [extracellular] + Ornithine [cytoplasm] -> L-Homoserine [cytoplasm] + Sodium [cytoplasm] + Ornithine [extracellular]
   Genes: SLC7A6

952. Amino Acid-Polyamine-Organocation (APC) TCDB:2.A.3.8.15
   L-Histidine [extracellular] + L-Homoserine [cytoplasm] -> L-Histidine [cytoplasm] + L-Homoserine [extracellular]
   Genes: SLC7A9

953. Transport of L-Histidine with Symport of Sodium And Antiport of Proton by Snat5 Transporter
   H+ [cytoplasm] + L-Histidine [extracellular] + Sodium [extracellular] <-> H+ [extracellular] + L-Histidine [cytoplasm] + Sodium [cytoplasm]
   Genes: SLC38A5
   Evidence: PMID 12845534
   Note: SNAT5 performs both symport with sodium and antiport with proton, for the net transport of neutral amino acid into the cell. Cellular localization has been reported in stomach, brain, liver, lung, small intestine, spleen, colon and kidney. (PMID: 12845534)

954. Histidine transport (Na, H coupled)
   H+ [cytoplasm] + L-Histidine [extracellular] + 2 Sodium [extracellular] <-> H+ [extracellular] + L-Histidine [cytoplasm] + 2 Sodium [cytoplasm]
   Genes: SLC38A3
   Evidence: PMID 10823827
   Note: SAB based om PMID 10823827

955. Y+LAT2 Utilized transport
   L-Histidine [cytoplasm] + L-Lysine [extracellular] <-> L-Histidine [extracellular] + L-Lysine [cytoplasm]
   Genes: SLC7A6

956. L-histidine transport in via sodium symport
   L-Histidine [extracellular] + Sodium [extracellular] -> L-Histidine [cytoplasm] + Sodium [cytoplasm]
   Genes: SLC6A14 or SLC38A2

957. Y+LAT2 Utilized transport
   L-Histidine [cytoplasm] + Ornithine [extracellular] <-> L-Histidine [extracellular] + Ornithine [cytoplasm]
   Genes: SLC7A6

958. L-histidine transport via diffusion (extracellular to cytosol)
   L-Histidine [extracellular] -> L-Histidine [cytoplasm]
   Genes: SLC38A4

959. Y+LAT2 Utilized transport
   L-Alanine [extracellular] + L-Histidine [cytoplasm] + Sodium [extracellular] -> L-Alanine [cytoplasm] + L-Histidine [extracellular] + Sodium [cytoplasm]
   Genes: SLC7A6

960. HMR 9593
   Chloride [extracellular] + L-Histidine [extracellular] + 2 Sodium [extracellular] -> Chloride [cytoplasm] + L-Histidine [cytoplasm] + 2 Sodium [cytoplasm]
   Genes: SLC6A14 or SLC6A9

961. Y+LAT2 Utilized transport
   L-Histidine [cytoplasm] + Sodium [extracellular] + L-Serine [extracellular] -> L-Histidine [extracellular] + Sodium [cytoplasm] + L-Serine [cytoplasm]
   Genes: SLC7A6

962. Amino Acid-Polyamine-Organocation (APC) TCDB:2.A.3.8.15
   L-Histidine [extracellular] + L-Serine [cytoplasm] -> L-Histidine [cytoplasm] + L-Serine [extracellular]
   Genes: SLC7A9

963. Y+LAT2 Utilized transport
   L-Histidine [cytoplasm] + L-Methionine [extracellular] + Sodium [extracellular] -> L-Histidine [extracellular] + L-Methionine [cytoplasm] + Sodium [cytoplasm]
   Genes: SLC7A6

964. Amino Acid-Polyamine-Organocation (APC) TCDB:2.A.3.8.15
   L-Histidine [extracellular] + L-Methionine [cytoplasm] -> L-Histidine [cytoplasm] + L-Methionine [extracellular]
   Genes: SLC7A9

965. Y+LAT2 Utilized transport
   L-Histidine [cytoplasm] + Sodium [extracellular] + L-Tryptophan [extracellular] -> L-Histidine [extracellular] + Sodium [cytoplasm] + L-Tryptophan [cytoplasm]
   Genes: SLC7A6

966. Amino Acid-Polyamine-Organocation (APC) TCDB:2.A.3.8.15
   L-Histidine [extracellular] + L-Tryptophan [cytoplasm] -> L-Histidine [cytoplasm] + L-Tryptophan [extracellular]
   Genes: SLC7A9

967. Y+LAT2 Utilized transport
   L-Histidine [cytoplasm] + Sodium [extracellular] + L-Phenylalanine [extracellular] -> L-Histidine [extracellular] + Sodium [cytoplasm] + L-Phenylalanine [cytoplasm]
   Genes: SLC7A6

968. Amino Acid-Polyamine-Organocation (APC) TCDB:2.A.3.8.15
   L-Histidine [extracellular] + L-Phenylalanine [cytoplasm] -> L-Histidine [cytoplasm] + L-Phenylalanine [extracellular]
   Genes: SLC7A9

969. Y+LAT2 Utilized transport
   L-Histidine [cytoplasm] + Sodium [extracellular] + L-Tyrosine [extracellular] -> L-Histidine [extracellular] + Sodium [cytoplasm] + L-Tyrosine [cytoplasm]
   Genes: SLC7A6

970. Amino Acid-Polyamine-Organocation (APC) TCDB:2.A.3.8.15
   L-Histidine [extracellular] + L-Tyrosine [cytoplasm] -> L-Histidine [cytoplasm] + L-Tyrosine [extracellular]
   Genes: SLC7A9

971. Y+LAT2 Utilized transport
   L-Histidine [cytoplasm] + L-Leucine [extracellular] + Sodium [extracellular] -> L-Histidine [extracellular] + L-Leucine [cytoplasm] + Sodium [cytoplasm]
   Genes: SLC7A6

972. Amino Acid-Polyamine-Organocation (APC) TCDB:2.A.3.8.15
   L-Histidine [extracellular] + L-Leucine [cytoplasm] -> L-Histidine [cytoplasm] + L-Leucine [extracellular]
   Genes: SLC7A9

973. Y+LAT2 Utilized transport
   L-Histidine [cytoplasm] + Sodium [extracellular] + L-Proline [extracellular] -> L-Histidine [extracellular] + Sodium [cytoplasm] + L-Proline [cytoplasm]
   Genes: SLC7A6

974. Amino Acid-Polyamine-Organocation (APC) TCDB:2.A.3.8.15
   L-Histidine [extracellular] + L-Proline [cytoplasm] -> L-Histidine [cytoplasm] + L-Proline [extracellular]
   Genes: SLC7A9

975. Y+LAT2 Utilized transport
   L-Histidine [cytoplasm] + Sodium [extracellular] + L-Valine [extracellular] -> L-Histidine [extracellular] + Sodium [cytoplasm] + L-Valine [cytoplasm]
   Genes: SLC7A6

976. Amino Acid-Polyamine-Organocation (APC) TCDB:2.A.3.8.15
   L-Histidine [extracellular] + L-Valine [cytoplasm] -> L-Histidine [cytoplasm] + L-Valine [extracellular]
   Genes: SLC7A9

977. Y+LAT2 Utilized transport
   L-Histidine [cytoplasm] + Sodium [extracellular] + L-Threonine [extracellular] -> L-Histidine [extracellular] + Sodium [cytoplasm] + L-Threonine [cytoplasm]
   Genes: SLC7A6

978. Amino Acid-Polyamine-Organocation (APC) TCDB:2.A.3.8.15
   L-Histidine [extracellular] + L-Threonine [cytoplasm] -> L-Histidine [cytoplasm] + L-Threonine [extracellular]
   Genes: SLC7A9